# Cardiolipin Biosynthesis CL(10:0/22:0/22:0/24:0) (SMP0179104, PW180796)

Organism: Homo sapiens
Category: Metabolite Pathway / Metabolic

## Reactions among these elements
1. Dihydroxyacetone phosphate + NADH => Glycerol 3-phosphate + NAD; catalysed by Glycerol-3-phosphate dehydrogenase [NAD(+)], cytoplasmic (GPD1)
2. Decanoyl-CoA + Glycerol 3-phosphate => Coenzyme A + LysoPA(10:0/0:0); catalysed by Glycerol-3-phosphate acyltransferase (GPAM), glycerol-3-phosphate acyltransferase
3. LysoPA(10:0/0:0) + Docosanoyl-CoA => Coenzyme A + PA(10:0/22:0); catalysed by 1-Acyl-sn-glycerol-3-phosphate acyltransferase epsilon

## Proteins
Glycerol-3-phosphate dehydrogenase [NAD(+)], cytoplasmic (GPD1, P21695); 1-Acyl-sn-glycerol-3-phosphate acyltransferase epsilon (AGPAT5, Q9NUQ2); Phosphatidate cytidylyltransferase 2 (CDS2, O95674); CDP-diacylglycerol--glycerol-3-phosphate 3-phosphatidyltransferase, mitochondrial (PGS1, Q32NB8); Phosphatidylglycerophosphatase and protein-tyrosine phosphatase 1 (PTPMT1, Q8WUK0); Cardiolipin synthase (CRLS1, Q9UJA2); Glycerol-3-phosphate acyltransferase

## Genes in the diagram
GPAM

## Metabolites
CDP-DG(10:0/22:0); CDP-DG(22:0/24:0); Coenzyme A; Cytidine monophosphate; Cytidine triphosphate; Decanoyl-CoA; Dihydroxyacetone phosphate; Docosanoyl-CoA; Glycerol 3-phosphate; Hydrogen Ion; LysoPA(10:0/0:0); NAD; NADH; PA(10:0/22:0); PG(16:0/16:0); PGP(10:0/22:0); Phosphate; Pyrophosphate; Water

## Summary
Cardiolipin (CL) is an important component of the inner mitochondrial membrane where it constitutes about 20% of the total lipid composition. It is essential for the optimal function of numerous enzymes that are involved in mitochondrial energy metabolism (Wikipedia). Cardiolipin biosynthesis occurs mainly in the mitochondria, but there also exists an alternative synthesis route for CDP-diacylglycerol that takes place in the endoplasmic reticulum. This second route may supplement this pathway. All membrane-localized enzymes are coloured dark green in the image. First, dihydroxyacetone phosphate (or glycerone phosphate) from glycolysis is used by the cytosolic enzyme glycerol-3-phosphate dehydrogenase [NAD(+)] to synthesize sn-glycerol 3-phosphate. Second, the mitochondrial outer membrane enzyme glycerol-3-phosphate acyltransferase esterifies an acyl-group to the sn-1 position of sn-glycerol 3-phosphate to form 1-acyl-sn-glycerol 3-phosphate (lysophosphatidic acid or LPA). Third, the enzyme 1-acyl-sn-glycerol-3-phosphate acyltransferase converts LPA into phosphatidic acid (PA or 1,2-diacyl-sn-glycerol 3-phosphate) by esterifying an acyl-group to the sn-2 position of the glycerol backbone. PA is then transferred to the inner mitochondrial membrane to continue cardiolipin synthesis. Fourth, magnesium-dependent phosphatidate cytidylyltransferase catalyzes the conversion of PA into CDP-diacylglycerol. Fifth, CDP-diacylglycerol--glycerol-3-phosphate 3-phosphatidyltransferase synthesizes phosphatidylglycerophosphate (PGP). Sixth, phosphatidylglycerophosphatase and protein-tyrosine phosphatase dephosphorylates PGP to form phosphatidylglycerol (PG). Last, cardiolipin synthase catalyzes the synthesis of cardiolipin by transferring a phosphatidyl group from a second CDP-diacylglycerol to PG. It requires a divalent metal cation cofactor.

## References
PMID 16678169, PMID 21173190, PMID 22409430, PMID 18238778, PMID 24549054, PMID 7772607, PMID 14702039, PMID 17974005